One subsystem of Model Exported from COBRA Toolbox (sybirg/S12_gem), a genome-scale metabolic model of an organism or community that the file does not name: 4 reactions and 8 genes.

- (S)-malate ⇌ fumarate + H2O in the unknownCompartment1. fumarase;fumarate hydratase;fumarase C;fumarase A;fumarase B, encoded by RPPX_RS04395 or RPPX_RS04625 or RPPX_RS16225.
- ATP + hydrogencarbonate + pyruvate → ADP + oxaloacetate + H+ + phosphate in the unknownCompartment1. pyruvate carboxylase, encoded by RPPX_RS09765 or RPPX_RS09770.
- (S)-malate + NAD+ ⇌ NADH + oxaloacetate + H+ in the unknownCompartment1. malate dehydrogenase;malate dehydrogenase (NAD-linked);malate dehydrogenase (NAD), encoded by RPPX_RS05905.
- ATP + CoA + succinate ⇌ ADP + phosphate + succinyl-CoA in the unknownCompartment1. succinyl-CoA synthetase (ADP-forming);succinate-CoA ligase;Succinyl-CoA ligase;succinyl-CoA ligase, encoded by RPPX_RS01045 or RPPX_RS01050.

Genes: RPPX_RS04395, RPPX_RS04625, RPPX_RS16225, RPPX_RS09765, RPPX_RS09770, RPPX_RS01045, RPPX_RS01050, RPPX_RS05905

Subsystem: incomplete reductive TCA cycle